AGORA2 Streptococcus mutans N34: Propanoate metabolism
Organism: Streptococcus mutans N34
8 reactions and 16 genes.

1. 2-Hydroxybutyrate:NAD+ Oxidoreductase, EC 1.1.1.27
   2-Hydroxybutyrate + NAD+ <=> 2-Oxobutanoate + H+ + NADH  (cytosol)
   Genes: I6L88_RS03870 or SMU66_RS07345
   Rhea 36374; KEGG R01000; MetaNetX MNXR94796

2. 2-Oxobutanoate formate lyase, EC 2.3.1.54
   2-Oxobutanoate + CoA => Formate + Propanoyl-CoA  (cytosol)
   Genes: SMU66_RS01105 or SMU66_RS07745
   MetaNetX MNXR3938

3. Phosphate acetyltransferase, EC 2.3.1.8
   phosphate + Propanoyl-CoA => CoA + Propanoyl phosphate  (cytosol)
   Genes: WP_002284685.1 or SMU66_RS03780
   MetaNetX MNXR4501

4. Propionate kinase, EC 2.7.2.1
   ADP + Propanoyl phosphate <=> ATP + Propionate  (cytosol)
   Genes: SMU66_RS05215 or I6L88_RS00060 or WP_002263147.1 or SMU66_RS01295
   MetaNetX MNXR4375

5. S 2 Methyl 3 oxopropanoyl CoA pyruvate carboxyltransferase
   (S)-methylmalonyl-CoA(5-) + Pyruvate <=> Oxaloacetate + Propanoyl-CoA  (cytosol)
   Genes: WP_002270276.1 or SMU66_RS02395
   MetaNetX MNXR84576

6. Malonyl CoA pyruvate carboxytransferase
   Malonyl-CoA + Pyruvate <=> Acetyl-CoA + Oxaloacetate  (cytosol)
   Genes: WP_002270276.1 or SMU66_RS02395
   MetaNetX MNXR14578

7. ATP:branched-chain-fatty-acid 1-phosphotransferase
   ATP + H+ + Isobutyrate, 2-Methylpropanoate <=> 2-Methylpropanoyl phosphate + ADP  (cytosol)
   Genes: WP_002284787.1

8. 3-Oxopropanoate:NADP+ oxidoreductase (decarboxylating, CoA-acetylating)
   CoA + 3-oxopropanoate + NADP+ <=> H+ + Malonyl-CoA + NADPH  (cytosol)
   Genes: I6L88_RS04405 or SMU66_RS08835 or WP_032525637.1
   MetaNetX MNXR8994

Genes: I6L88_RS03870, SMU66_RS07345, WP_002284787.1, WP_002270276.1, SMU66_RS02395, I6L88_RS04405, SMU66_RS08835, WP_032525637.1, SMU66_RS01105, SMU66_RS07745, SMU66_RS05215, I6L88_RS00060, WP_002263147.1, SMU66_RS01295, WP_002284685.1, SMU66_RS03780